De Novo Triacylglycerol Biosynthesis TG(18:3(6Z,9Z,12Z)/20:3(8Z,11Z,14Z)/20:4(5Z,8Z,11Z,14Z)) (SMP0091004, PW092024)

Organism: Rattus norvegicus
Category: Metabolic

Summary:
A triglyceride (TG, triacylglycerol, TAG, or triacylglyceride) is an ester derived from glycerol and three fatty acids. Triglycerides are the main constituents of body fat in humans and other animals, as well as vegetable fat. They are also present in the blood to enable the bidirectional transference of adipose fat and blood glucose from the liver, and are a major component of human skin oils (Wikipedia). De novo biosynthesis of triglycerides is also known as the phosphatidic acid pathway, and it is mainly associated with the liver and adipose tissue. All membrane-localized enzymes are coloured dark green in the image. First, dihydroxyacetone phosphate (or glycerone phosphate) from glycolysis is used by the cytosolic enzyme glycerol-3-phosphate dehydrogenase [NAD(+)] to synthesize sn-glycerol 3-phosphate. Second, the mitochondrial outer membrane enzyme glycerol-3-phosphate acyltransferase esterifies an acyl-group to the sn-1 position of sn-glycerol 3-phosphate to form 1-acyl-sn-glycerol 3-phosphate (lysophosphatidic acid or LPA). The next three steps are localized to the endoplasmic reticulum membrane. The enzyme 1-acyl-sn-glycerol-3-phosphate acyltransferase converts LPA into phosphatidic acid (1,2-diacyl-sn-glycerol 3-phosphate) by esterifying an acyl-group to the sn-2 position of the glycerol backbone. Next, magnesium-dependent phosphatidate phosphatase catalyzes the conversion of phosphatidic acid into diacylglycerol. Last, the enzyme diacylglycerol O-acyltransferase synthesizes triacylglycerol from diacylglycerol and a fatty acyl-CoA.

Proteins:
Glycerol-3-phosphate dehydrogenase [NAD(+)] (Gpd1l, D3ZAP9); Glycerol-3-phosphate acyltransferase 2, mitochondrial (Gpat2, D3ZI76); 1-acylglycerol-3-phosphate O-acyltransferase 1; Lipin 2; Diacylglycerol O-acyltransferase 1 (Dgat1, Q9ERM3)

Metabolites:
Arachidonyl-CoA; Coenzyme A; DG(18:3(6Z,9Z,12Z)/20:3(8Z,11Z,14Z)/0:0); Dihomo-gamma-Linolenoyl-CoA; Dihydroxyacetone phosphate; Glycerol 3-phosphate; Hydrogen Ion; LPA(18:3(6Z,9Z,12Z)/0:0); NAD; NADH; PA(18:3(6Z,9Z,12Z)/20:3(8Z,11Z,14Z)); Phosphate; TG(18:3(6Z,9Z,12Z)/20:3(8Z,11Z,14Z)/20:4(5Z,8Z,11Z,14Z)); Water; gamma-Linolenoyl-CoA

Reactions:
1. NADH + Dihydroxyacetone phosphate + Hydrogen Ion => NAD + Glycerol 3-phosphate; catalysed by Glycerol-3-phosphate dehydrogenase [NAD(+)], cytoplasmic (Gpd1l)
2. gamma-Linolenoyl-CoA + Glycerol 3-phosphate => Coenzyme A + LPA(18:3(6Z,9Z,12Z)/0:0); catalysed by Glycerol-3-phosphate acyltransferase 2, mitochondrial (Gpat2)
3. Transport: LPA(18:3(6Z,9Z,12Z)/0:0) [Mitochondrial Outer Membrane] => LPA(18:3(6Z,9Z,12Z)/0:0) [Endoplasmic Reticulum Membrane]
4. Dihomo-gamma-Linolenoyl-CoA + LPA(18:3(6Z,9Z,12Z)/0:0) => Coenzyme A + PA(18:3(6Z,9Z,12Z)/20:3(8Z,11Z,14Z)); catalysed by 1-acylglycerol-3-phosphate O-acyltransferase 1
5. PA(18:3(6Z,9Z,12Z)/20:3(8Z,11Z,14Z)) + Water => DG(18:3(6Z,9Z,12Z)/20:3(8Z,11Z,14Z)/0:0) + Phosphate; catalysed by Lipin 2
6. Arachidonyl-CoA + DG(18:3(6Z,9Z,12Z)/20:3(8Z,11Z,14Z)/0:0) => Coenzyme A + TG(18:3(6Z,9Z,12Z)/20:3(8Z,11Z,14Z)/20:4(5Z,8Z,11Z,14Z)); catalysed by Diacylglycerol O-acyltransferase (Dgat1)

Linked pathways:
Glycolysis via Dihydroxyacetone phosphate